nitrate reduction IX (dissimilatory) in an organism or community that the file does not name
Subsystem of MAG9 (Sahak212/metabolic_models), a genome-scale metabolic model of an organism or community that the file does not name. It holds 7 reactions and 3 genes.

1. glycerol-3-phosphate dehydrogenase (menaquinone 7) (rxn05739_c0), EC 1.1.5.3
   Glycerol-3-phosphate + Menaquinone 7 => Glycerone-phosphate + mql7  (cytosol)
   Genes: (contig_147_pilon_pilon_155345_156775 or contig_201_pilon_pilon_195456_193939) and contig_201_pilon_pilon_192630_191446

2. sn-glycerol 3-phosphate:ubiquinone-8 oxidoreductase (rxn08556_c0), EC 1.1.5.3
   Glycerol-3-phosphate + Ubiquinone-8 => Glycerone-phosphate + Ubiquinol-8  (cytosol)
   Genes: (contig_147_pilon_pilon_155345_156775 or contig_201_pilon_pilon_195456_193939) and contig_201_pilon_pilon_192630_191446

3. glycerol-3-phosphate dehydrogenase (menaquinone-8) (rxn08557_c0), EC 1.1.5.3
   Glycerol-3-phosphate + Menaquinone 8 => Glycerone-phosphate + Menaquinol 8  (cytosol)
   Genes: (contig_147_pilon_pilon_155345_156775 or contig_201_pilon_pilon_195456_193939) and contig_201_pilon_pilon_192630_191446

4. anaerobic glycerol-3-phosphate dehydrogenase (rxn08558_c0), EC 1.1.5.3
   Glycerol-3-phosphate + 2-Demethylmenaquinone 8 => Glycerone-phosphate + 2-Demethylmenaquinol 8  (cytosol)
   Genes: (contig_147_pilon_pilon_155345_156775 or contig_201_pilon_pilon_195456_193939) and contig_201_pilon_pilon_192630_191446

5. glycerol-3-phosphate dehydrogenase (methylmenaquinone 7) (rxn13709_c0), EC 1.1.5.3
   Glycerol-3-phosphate + methylmenaquinone 7 => Glycerone-phosphate + methymenaquinol 7  (cytosol)
   Genes: (contig_147_pilon_pilon_155345_156775 or contig_201_pilon_pilon_195456_193939) and contig_201_pilon_pilon_192630_191446

6. sn-glycerol 3-phosphate:ubiquinone oxidoreductase (rxn14017_c0), EC 1.1.5.3
   Glycerol-3-phosphate + Q => Glycerone-phosphate + QH2  (cytosol)
   Genes: (contig_147_pilon_pilon_155345_156775 or contig_201_pilon_pilon_195456_193939) and contig_201_pilon_pilon_192630_191446

7. sn-glycerol 3-phosphate:quinone oxidoreductase (rxn14229_c0), EC 1.1.5.3
   Glycerol-3-phosphate + Chinone => Glycerone-phosphate + Quinol  (cytosol)
   Genes: (contig_147_pilon_pilon_155345_156775 or contig_201_pilon_pilon_195456_193939) and contig_201_pilon_pilon_192630_191446

Genes: contig_147_pilon_pilon_155345_156775, contig_201_pilon_pilon_195456_193939, contig_201_pilon_pilon_192630_191446